Sulfur metabolism in Acinetobacter lwoffii WJ10621
Subsystem of panAcinetobacter_lwoffii (opencobra/cobratoolbox), a genome-scale metabolic model of Acinetobacter lwoffii WJ10621. It holds 7 reactions and 9 genes.

1. Adenosine phosphosulfate reductase (Menaquinol) (APSRmq)
   Menaquinol 8 + Phosphoadenosine phosphosulfate => 2 H+ + Menaquinone 8 + adenosine 3,5-bismonophosphate(4-) + Sulfite  (cytosol)
   Genes: 1046625.3.peg.1813

2. sulfite reductase (NADPH2) (SULR), EC 1.8.1.2
   3 H2O + Hydrogen sulfide + 3 NADP+ <=> 5 H+ + 3 NADPH + Sulfite  (cytosol)
   Genes: unknown gene and (g.23426.CDS.1058 or g.23426.CDS.3043)

3. Sulfate adenyltransferase (SADT2), EC 2.7.7.4
   ATP + GTP + H2O + sulfate => 5-adenylyl sulfate(2-) + GDP + phosphate + Diphosphate  (cytosol)
   Genes: 1046625.3.peg.1996 or 1046625.3.peg.1997

4. Taurine dioxygenase (TAUDO), EC 1.14.11.17
   2-Oxoglutarate + O2 + Taurine => Aminoacetaldehyde + CO2 + H+ + Sulfite + Succinate  (cytosol)
   Genes: g.23426.CDS.2658

5. FMN-dependent monooxygenase taurine (TFMO2)
   Reduced FMN + O2 + Taurine => Aminoacetaldehyde + FMN + H2O + H+ + Sulfite  (cytosol)
   Genes: g.23426.CDS.2393

6. AMP,sulfite:thioredoxin-disulfide oxidoreductase(adenosine-5-phosphosulfate-forming) (PAAMOR)
   H2O + Phosphoadenosine phosphosulfate + Reduced thioredoxin => AMP + 2 H+ + phosphate + Sulfite + Oxidized thioredoxin  (cytosol)
   Genes: g.23426.CDS.1700 and g.23426.CDS.1700

7. Thioredoxin reductase (EC 1.8.1.9) (TRDRr)
   H+ + NADPH + Oxidized thioredoxin <=> NADP+ + Reduced thioredoxin  (cytosol)
   Genes: g.23426.CDS.1490